AGORA2 Enterococcus faecalis ATCC 29200: Glycerophospholipid metabolism (part 1 of 2)
Organism: Enterococcus faecalis ATCC 29200
171 reactions and 63 genes.

1. 14-methyl-hexa-decanoyl-ACP[acyl-carrier-protein] transferase (AIHPDCOATA), EC 2.3.1.180
   14-methyl-hexa-decanoyl-ACP + CoA ⇌ acyl carrier protein + fa12coa,Anteiso-C17:0 CoA Anteisoheptadecanoyl-CoA  (cytosol)
   Genes: UMK_RS16320 or WP_002356280.1

2. 2-methylbutanoyl-CoA[acyl-carrier-protein] transferase (2MBCOATA), EC 2.3.1.180
   2-methylbutanoyl-CoA(4-) + acyl carrier protein ⇌ 2-methylbutanoyl-ACP,2-methylbutyryl-ACP + CoA  (cytosol)
   Genes: WP_002356280.1 or UMK_RS16320

3. 12-methyl-tetra-decanoyl-ACP[acyl-carrier-protein] transferase (AIPDCOATA), EC 2.3.1.180
   12-methyl-tetra-decanoyl-ACP + CoA ⇌ acyl carrier protein + fa4coa,Anteiso-C15:0 CoA Anteisopentadecanoyl-CoA  (cytosol)
   Genes: UMK_RS16320 or WP_002356280.1

4. 2-methylpropionyl-CoA[acyl-carrier-protein] transferase (IBCOATA), EC 2.3.1.180
   acyl carrier protein + isobutyryl-CoA(4-) ⇌ 2-methylpropionyl-ACP,isobutyryl-ACP + CoA  (cytosol)
   Genes: WP_002356280.1 or UMK_RS16320

5. 14-methyl-pentadecanoyl-ACP[acyl-carrier-protein] transferase (IHDCOATA), EC 2.3.1.180
   14-methyl-pentadecanoyl-ACP + CoA ⇌ acyl carrier protein + fa6coa,Iso-C16:0 CoA Isohexadecanoyl-CoA  (cytosol)
   Genes: WP_002356280.1 or UMK_RS16320

6. 15-methyl-hexa-decanoyl-ACP[acyl-carrier-protein] transferase (IHPDCOATA), EC 2.3.1.180
   15-methyl-hexa-decanoyl-ACP + CoA ⇌ acyl carrier protein + fa11coa, Iso-C17:0 CoA Isoheptadecanoyl-CoA  (cytosol)
   Genes: UMK_RS16320 or WP_002356280.1

7. 13-methyl-tetra-decanoyl-ACP[acyl-carrier-protein] transferase (IPDCOATA), EC 2.3.1.180
   13-methyl-tetra-decanoyl-ACP + CoA ⇌ acyl carrier protein + fa3coa,Iso-C15:0 CoA Isopentadecanoyl-CoA  (cytosol)
   Genes: UMK_RS16320 or WP_002356280.1

8. 12-methyl-tridecanoyl-ACP[acyl-carrier-protein] transferase (ITDCOATA), EC 2.3.1.180
   12-methyl-tridecanoyl-ACP + CoA ⇌ acyl carrier protein + fa1coa,Iso-C14:0 CoA Isotetradecanoyl-CoA  (cytosol)
   Genes: WP_002356280.1 or UMK_RS16320

9. 3-methylbutanoyl-CoA[acyl-carrier-protein] transferase (IVCOATA), EC 2.3.1.180
   acyl carrier protein + Isovaleryl-CoA ⇌ 3-methylbutanoyl-ACP,isovaleryl-ACP + CoA  (cytosol)
   Genes: WP_002356280.1 or UMK_RS16320

10. hexadecanoyl-ACP[acyl-carrier-protein] transferase (PMTCOATA), EC 2.3.1.180
   CoA + Palmitoyl-ACP (n-C16:0ACP) ⇌ acyl carrier protein + Palmitoyl-CoA (n-C16:0CoA)  (cytosol)
   Genes: WP_002356280.1 or UMK_RS16320

11. stearyl-ACP[acyl-carrier-protein] transferase (STCOATA), EC 2.3.1.180
   CoA + Octadecanoyl-ACP (n-C18:0ACP) ⇌ acyl carrier protein + Stearoyl-CoA (n-C18:0CoA)  (cytosol)
   Genes: UMK_RS16320 or WP_002356280.1

12. tetradecanoyl-ACP[acyl-carrier-protein] transferase (TDCOATA), EC 2.3.1.180
   CoA + Myristoyl-ACP (n-C14:0ACP) ⇌ acyl carrier protein + Tetradecanoyl-CoA (n-C14:0CoA)  (cytosol)
   Genes: WP_002356280.1 or UMK_RS16320

13. myristoyl-1-acylglycerol-3-phosphate O-acyltransferase (ACOAAGPAT140), EC 2.3.1.51
   1-tetradecanoyl-sn-glycerol 3-phosphate + Tetradecanoyl-CoA (n-C14:0CoA) → CoA + 1,2-ditetradecanoyl-sn-glycerol 3-phosphate  (cytosol)
   Genes: UMK_RS15435 or WP_002356461.1

14. CDP-diacylglycerol synthetase (n-C14:0) (DASYN140), EC 2.7.7.41
   CTP + H+ + 1,2-ditetradecanoyl-sn-glycerol 3-phosphate → CDP-1,2-ditetradecanoylglycerol + Diphosphate  (cytosol)
   Genes: UMK_RS14685 or WP_002359680.1

15. Phosphatidylglycerol synthase (n-C14:0) (PGSA140), EC 2.7.8.5
   CDP-1,2-ditetradecanoylglycerol + Glycerol 3-phosphate → CMP + H+ + Phosphatidylglycerophosphate (ditetradecanoyl, n-C14:0)  (cytosol)
   Genes: WP_002365382.1 or UMK_RS17560

16. phosphatidylglycerol phosphate phosphatase (n-C14:0) (PGPP140), EC 3.1.3.27
   H2O + Phosphatidylglycerophosphate (ditetradecanoyl, n-C14:0) → Phosphatidylglycerol (ditetradecanoyl, n-C14:0) + phosphate  (cytosol)
   Genes: WP_002355457.1

17. myristoyl-cardiolipin synthase (CLPNS140), EC 2.7.8.-
   2 Phosphatidylglycerol (ditetradecanoyl, n-C14:0) ⇌ cardiolipin (tetratetradecanoyl, n-C14:0) + Glycerol  (cytosol)
   Genes: UMK_RS11640 or UMK_RS07055

18. palmitoyl-cardiolipin synthase (CLPNS160), EC 2.7.8.-
   2 Phosphatidylglycerol (dihexadecanoyl, n-C16:0) ⇌ cardiolipin (tetrahexadecanoyl, n-C16:0) + Glycerol  (cytosol)
   Genes: UMK_RS07055 or UMK_RS11640

19. stearoyl-cardiolipin synthase (CLPNS180), EC 2.7.8.-
   2 Phosphatidylglycerol (dioctadecanoyl, n-C18:0) ⇌ cardiolipin (tetraoctadecanoyl, n-C18:0) + Glycerol  (cytosol)
   Genes: UMK_RS07055 or UMK_RS11640

20. anteisopentadecanoyl-cardiolipin synthase (CLPNSAI15), EC 2.7.8.-
   2 Phosphatidylglycerol (12-methyl-tetradecanoyl, anteiso-C15) ⇌ cardiolipin (12-methyl-tetradecanoyl, anteiso-C15) + Glycerol  (cytosol)
   Genes: UMK_RS07055 or UMK_RS11640

21. anteisoheptadecanoyl-cardiolipin synthase (CLPNSAI17), EC 2.7.8.-
   2 Phosphatidylglycerol (14-methyl-hexadecanoyl, anteiso-C17) ⇌ cardiolipin (14-methyl-hexadecanoyl, anteiso-C17) + Glycerol  (cytosol)
   Genes: UMK_RS07055 or UMK_RS11640

22. isotetradecanoyl-cardiolipin synthase (CLPNSI14), EC 2.7.8.-
   2 Phosphatidylglycerol (12-methyltridecanoyl, iso-C14) ⇌ cardiolipin (12-methyl-tridecanoyl, iso-C14) + Glycerol  (cytosol)
   Genes: UMK_RS11640 or UMK_RS07055

23. isopentadecanoyl-cardiolipin synthase (CLPNSI15), EC 2.7.8.-
   2 Phosphatidylglycerol (13-methyltetradecanoyl, iso-C15) ⇌ cardiolipin (13-methyl-tetradecanoyl, iso-C15) + Glycerol  (cytosol)
   Genes: UMK_RS07055 or UMK_RS11640

24. isohexadecanoyl-cardiolipin synthase (CLPNSI16), EC 2.7.8.-
   2 Phosphatidylglycerol (14-methylpentadecanoyl, iso-C16) ⇌ cardiolipin (14-methyl-pentadecanoyl, iso-C16) + Glycerol  (cytosol)
   Genes: UMK_RS07055 or UMK_RS11640

25. isoheptadecanoyl-cardiolipin synthase (CLPNSI17), EC 2.7.8.-
   2 Phosphatidylglycerol (15-methyl-hexadecanoyl, iso-C17) ⇌ cardiolipin (15-methyl-hexadecanoyl, iso-C17) + Glycerol  (cytosol)
   Genes: UMK_RS11640 or UMK_RS07055

26. cardiolipin synthase (CLS)
   2 Phosphatidylglycerol ⇌ cardiolipin + Glycerol  (cytosol)
   Genes: WP_002385799.1 or WP_002356916.1

27. Glycerol dehydrogenase (GLYCDx), EC 1.1.1.6
   Glycerol + NAD+ → glycerone + H+ + NADH  (cytosol)
   Genes: (WP_002363858.1 or UMK_RS17535 or WP_002355771.1 or UMK_RS10725 or UMK_RS08320) or (UMK_RS10725 or UMK_RS08320 or WP_002363858.1 or UMK_RS17535 or WP_002355771.1)

28. Glycerol Kinase (GLYK), EC 2.7.1.30
   ATP + Glycerol → ADP + Glycerol 3-phosphate + H+  (cytosol)
   Genes: WP_002357138.1 or UMK_RS12795

29. glycerol-3-phosphate acyltransferase (C12:0) (G3PAT120), EC 2.3.1.15
   Dodecanoyl-ACP (n-C12:0ACP) + Glycerol 3-phosphate → 1-acyl-sn-glycerol 3-phosphate(2-) + acyl carrier protein  (cytosol)
   Genes: WP_002360243.1 or (UMK_RS11795 and UMK_RS17355)

30. 1-tetradecanoyl-sn-glycerol 3-phosphate O-acyltransferase (n-C12:0) (AGPAT120), EC 2.3.1.51
   1-acyl-sn-glycerol 3-phosphate(2-) + Dodecanoyl-ACP (n-C12:0ACP) → acyl carrier protein + 1,2-didodecanoyl-sn-glycerol 3-phosphate  (cytosol)
   Genes: UMK_RS15435 or WP_002356461.1

31. CDP-diacylglycerol synthetase (n-C12:0) (DASYN120), EC 2.7.7.41
   CTP + H+ + 1,2-didodecanoyl-sn-glycerol 3-phosphate → CDP-1,2-didodecanoylglycerol + Diphosphate  (cytosol)
   Genes: WP_002359680.1 or UMK_RS14685

32. Phosphatidylglycerol synthase (n-C12:0) (PGSA120), EC 2.7.8.5
   CDP-1,2-didodecanoylglycerol + Glycerol 3-phosphate → CMP + H+ + Phosphatidylglycerophosphate (didodecanoyl, n-C12:0)  (cytosol)
   Genes: UMK_RS17560 or WP_002365382.1

33. phosphatidylglycerol phosphate phosphatase (n-C14:0) (PGPP120), EC 3.1.3.27
   H2O + Phosphatidylglycerophosphate (didodecanoyl, n-C12:0) → Phosphatidylglycerol (didodecanoyl, n-C12:0) + phosphate  (cytosol)
   Genes: WP_002355457.1

34. Lysophospholipase L1 (2-acylglycerophosphotidate, n-C12:0) (LPLIPAL1A120), EC 3.1.1.5
   1-acyl-sn-glycerol 3-phosphate(2-) + H2O → laurate + Glycerol 3-phosphate + H+  (cytosol)
   Genes: WP_002355392.1 or UMK_RS16400 or UMK_RS04875

35. glycerol-3-phosphate acyltransferase (C14:0) (G3PAT140), EC 2.3.1.15
   Glycerol 3-phosphate + Myristoyl-ACP (n-C14:0ACP) → 1-tetradecanoyl-sn-glycerol 3-phosphate + acyl carrier protein  (cytosol)
   Genes: WP_002360243.1 or (UMK_RS17355 and UMK_RS11795)

36. 1-tetradecanoyl-sn-glycerol 3-phosphate O-acyltransferase (n-C14:0) (AGPAT140), EC 2.3.1.51
   1-tetradecanoyl-sn-glycerol 3-phosphate + Myristoyl-ACP (n-C14:0ACP) → acyl carrier protein + 1,2-ditetradecanoyl-sn-glycerol 3-phosphate  (cytosol)
   Genes: WP_002356461.1 or UMK_RS15435

37. Lysophospholipase L1 (2-acylglycerophosphotidate, n-C14:0) (LPLIPAL1A140), EC 3.1.1.5
   1-tetradecanoyl-sn-glycerol 3-phosphate + H2O → Glycerol 3-phosphate + H+ + tetradecanoate (n-C14:0)  (cytosol)
   Genes: UMK_RS04875 or WP_002355392.1 or UMK_RS16400

38. glycerol-3-phosphate acyltransferase (C14:1) (G3PAT141), EC 2.3.1.15
   Glycerol 3-phosphate + cis-tetradec-7-enoyl-[acyl-carrier protein] (n-C14:1) → 1-tetradec-7-enoyl-sn-glycerol 3-phosphate + acyl carrier protein  (cytosol)
   Genes: WP_002360243.1 or (UMK_RS11795 and UMK_RS17355)

39. 1-tetradec-7-enoyl-sn-glycerol 3-phosphate O-acyltransferase (n-C14:1) (AGPAT141), EC 2.3.1.51
   1-tetradec-7-enoyl-sn-glycerol 3-phosphate + cis-tetradec-7-enoyl-[acyl-carrier protein] (n-C14:1) → acyl carrier protein + 1,2-ditetradec-7-enoyl-sn-glycerol 3-phosphate  (cytosol)
   Genes: UMK_RS15435 or WP_002356461.1

40. CDP-diacylglycerol synthetase (n-C14:1) (DASYN141), EC 2.7.7.41
   CTP + H+ + 1,2-ditetradec-7-enoyl-sn-glycerol 3-phosphate → CDP-1,2-ditetradec-7-enoylglycerol + Diphosphate  (cytosol)
   Genes: UMK_RS14685 or WP_002359680.1

41. Phosphatidylglycerol synthase (n-C14:1) (PGSA141), EC 2.7.8.5
   CDP-1,2-ditetradec-7-enoylglycerol + Glycerol 3-phosphate → CMP + H+ + Phosphatidylglycerophosphate (ditetradec-7-enoyl, n-C14:1)  (cytosol)
   Genes: WP_002365382.1 or UMK_RS17560

42. phosphatidylglycerol phosphate phosphatase (n-C14:1) (PGPP141), EC 3.1.3.27
   H2O + Phosphatidylglycerophosphate (ditetradec-7-enoyl, n-C14:1) → Phosphatidylglycerol (ditetradec-7-enoyl, n-C14:1) + phosphate  (cytosol)
   Genes: WP_002355457.1

43. Lysophospholipase L1 (2-acylglycerophosphotidate, n-C14:1) (LPLIPAL1A141), EC 3.1.1.5
   1-tetradec-7-enoyl-sn-glycerol 3-phosphate + H2O → Glycerol 3-phosphate + H+ + tetradecenoate (n-C14:1)  (cytosol)
   Genes: UMK_RS04875 or WP_002355392.1 or UMK_RS16400

44. glycerol-3-phosphate acyltransferase (C16:0) (G3PAT160), EC 2.3.1.15
   Glycerol 3-phosphate + Palmitoyl-ACP (n-C16:0ACP) → 1-hexadecanoyl-sn-glycerol 3-phosphate + acyl carrier protein  (cytosol)
   Genes: WP_002360243.1 or (UMK_RS17355 and UMK_RS11795)

45. palmitoyl-1-acylglycerol-3-phosphate O-acyltransferase (ACOAAGPAT160), EC 2.3.1.51
   1-hexadecanoyl-sn-glycerol 3-phosphate + Palmitoyl-CoA (n-C16:0CoA) → CoA + 1,2-dihexadecanoyl-sn-glycerol 3-phosphate  (cytosol)
   Genes: WP_002356461.1 or UMK_RS15435

46. CDP-diacylglycerol synthetase (n-C16:0) (DASYN160), EC 2.7.7.41
   CTP + H+ + 1,2-dihexadecanoyl-sn-glycerol 3-phosphate → CDP-1,2-dihexadecanoylglycerol + Diphosphate  (cytosol)
   Genes: WP_002359680.1 or UMK_RS14685

47. Phosphatidylglycerol synthase (n-C16:0) (PGSA160), EC 2.7.8.5
   CDP-1,2-dihexadecanoylglycerol + Glycerol 3-phosphate → CMP + H+ + Phosphatidylglycerophosphate (dihexadecanoyl, n-C16:0)  (cytosol)
   Genes: UMK_RS17560 or WP_002365382.1

48. phosphatidylglycerol phosphate phosphatase (n-C16:0) (PGPP160), EC 3.1.3.27
   H2O + Phosphatidylglycerophosphate (dihexadecanoyl, n-C16:0) → Phosphatidylglycerol (dihexadecanoyl, n-C16:0) + phosphate  (cytosol)
   Genes: WP_002355457.1

49. 1-hexadecanoyl-sn-glycerol 3-phosphate O-acyltransferase (n-C16:0) (AGPAT160), EC 2.3.1.51
   1-hexadecanoyl-sn-glycerol 3-phosphate + Palmitoyl-ACP (n-C16:0ACP) → acyl carrier protein + 1,2-dihexadecanoyl-sn-glycerol 3-phosphate  (cytosol)
   Genes: UMK_RS15435 or WP_002356461.1

50. Lysophospholipase L1 (2-acylglycerophosphotidate, n-C16:0) (LPLIPAL1A160), EC 3.1.1.5
   1-hexadecanoyl-sn-glycerol 3-phosphate + H2O → Glycerol 3-phosphate + H+ + Hexadecanoate (n-C16:0)  (cytosol)
   Genes: UMK_RS04875 or WP_002355392.1 or UMK_RS16400

51. glycerol-3-phosphate acyltransferase (C16:1) (G3PAT161), EC 2.3.1.15
   Glycerol 3-phosphate + cis-hexadec-9-enoyl-[acyl-carrier protein] (n-C16:1) → 1-hexadec-9-enoyl-sn-glycerol 3-phosphate + acyl carrier protein  (cytosol)
   Genes: WP_002360243.1 or (UMK_RS17355 and UMK_RS11795)

52. 1-hexadec-7-enoyl-sn-glycerol 3-phosphate O-acyltransferase (n-C16:1) (AGPAT161), EC 2.3.1.51
   1-hexadec-9-enoyl-sn-glycerol 3-phosphate + cis-hexadec-9-enoyl-[acyl-carrier protein] (n-C16:1) → acyl carrier protein + 1,2-dihexadec-9-enoyl-sn-glycerol 3-phosphate  (cytosol)
   Genes: UMK_RS15435 or WP_002356461.1

53. CDP-diacylglycerol synthetase (n-C16:1) (DASYN161), EC 2.7.7.41
   CTP + H+ + 1,2-dihexadec-9-enoyl-sn-glycerol 3-phosphate → CDP-1,2-dihexadec-9-enoylglycerol + Diphosphate  (cytosol)
   Genes: WP_002359680.1 or UMK_RS14685

54. Phosphatidylglycerol synthase (n-C16:1) (PGSA161), EC 2.7.8.5
   CDP-1,2-dihexadec-9-enoylglycerol + Glycerol 3-phosphate → CMP + H+ + Phosphatidylglycerophosphate (dihexadec-9-enoyl, n-C16:1)  (cytosol)
   Genes: WP_002365382.1 or UMK_RS17560

55. phosphatidylglycerol phosphate phosphatase (n-C16:1) (PGPP161), EC 3.1.3.27
   H2O + Phosphatidylglycerophosphate (dihexadec-9-enoyl, n-C16:1) → Phosphatidylglycerol (dihexadec-9-enoyl, n-C16:1) + phosphate  (cytosol)
   Genes: WP_002355457.1

56. Lysophospholipase L1 (2-acylglycerophosphotidate, n-C16:1) (LPLIPAL1A161), EC 3.1.1.5
   1-hexadec-9-enoyl-sn-glycerol 3-phosphate + H2O → Glycerol 3-phosphate + H+ + Hexadecenoate (n-C16:1)  (cytosol)
   Genes: UMK_RS16400 or WP_002355392.1 or UMK_RS04875

57. glycerol-3-phosphate acyltransferase (C18:0) (G3PAT180), EC 2.3.1.15
   Glycerol 3-phosphate + Octadecanoyl-ACP (n-C18:0ACP) → 1-octadecanoyl-sn-glycerol 3-phosphate + acyl carrier protein  (cytosol)
   Genes: WP_002360243.1 or (UMK_RS17355 and UMK_RS11795)

58. stearoyl-1-acylglycerol-3-phosphate O-acyltransferase (ACOAAGPAT180), EC 2.3.1.51
   1-octadecanoyl-sn-glycerol 3-phosphate + Stearoyl-CoA (n-C18:0CoA) → CoA + 1,2-dioctadecanoyl-sn-glycerol 3-phosphate  (cytosol)
   Genes: UMK_RS15435 or WP_002356461.1

59. CDP-diacylglycerol synthetase (n-C18:0) (DASYN180), EC 2.7.7.41
   CTP + H+ + 1,2-dioctadecanoyl-sn-glycerol 3-phosphate → CDP-1,2-dioctadecanoylglycerol + Diphosphate  (cytosol)
   Genes: WP_002359680.1 or UMK_RS14685

60. Phosphatidylglycerol synthase (n-C18:0) (PGSA180), EC 2.7.8.5
   CDP-1,2-dioctadecanoylglycerol + Glycerol 3-phosphate → CMP + H+ + Phosphatidylglycerophosphate (dioctadecanoyl, n-C18:0)  (cytosol)
   Genes: UMK_RS17560 or WP_002365382.1

61. phosphatidylglycerol phosphate phosphatase (n-C18:0) (PGPP180), EC 3.1.3.27
   H2O + Phosphatidylglycerophosphate (dioctadecanoyl, n-C18:0) → Phosphatidylglycerol (dioctadecanoyl, n-C18:0) + phosphate  (cytosol)
   Genes: WP_002355457.1

62. Phosphatidylserine syntase (n-C18:0) (PSSA180), EC 2.7.8.8
   CDP-1,2-dioctadecanoylglycerol + L-serine → CMP + H+ + phosphatidylserine (dioctadecanoyl, n-C18:0)  (cytosol)

63. Phosphatidylserine decarboxylase (n-C18:0) (PSD180), EC 4.1.1.65
   H+ + phosphatidylserine (dioctadecanoyl, n-C18:0) → CO2 + phosphatidylethanolamine (dioctadecanoyl, n-C18:0)  (cytosol)

64. 1-octadecanoyl-sn-glycerol 3-phosphate O-acyltransferase (n-C18:0) (AGPAT180), EC 2.3.1.51
   1-octadecanoyl-sn-glycerol 3-phosphate + Octadecanoyl-ACP (n-C18:0ACP) → acyl carrier protein + 1,2-dioctadecanoyl-sn-glycerol 3-phosphate  (cytosol)
   Genes: WP_002356461.1 or UMK_RS15435

65. Lysophospholipase L1 (2-acylglycerophosphotidate, n-C18:0) (LPLIPAL1A180), EC 3.1.1.5
   1-octadecanoyl-sn-glycerol 3-phosphate + H2O → Glycerol 3-phosphate + H+ + octadecanoate (n-C18:0)  (cytosol)
   Genes: UMK_RS16400 or WP_002355392.1 or UMK_RS04875

66. glycerol-3-phosphate acyltransferase (C18:1) (G3PAT181), EC 2.3.1.15
   Glycerol 3-phosphate + cis-octadec-11-enoyl-[acyl-carrier protein] (n-C18:1) → 1-octadec-11-enoyl-sn-glycerol 3-phosphate + acyl carrier protein  (cytosol)
   Genes: WP_002360243.1 or (UMK_RS11795 and UMK_RS17355)

67. 1-octadec-7-enoyl-sn-glycerol 3-phosphate O-acyltransferase (n-C18:1) (AGPAT181), EC 2.3.1.51
   1-octadec-11-enoyl-sn-glycerol 3-phosphate + cis-octadec-11-enoyl-[acyl-carrier protein] (n-C18:1) → acyl carrier protein + 1,2-dioctadec-11-enoyl-sn-glycerol 3-phosphate  (cytosol)
   Genes: UMK_RS15435 or WP_002356461.1

68. CDP-diacylglycerol synthetase (n-C18:1) (DASYN181), EC 2.7.7.41
   CTP + H+ + 1,2-dioctadec-11-enoyl-sn-glycerol 3-phosphate → CDP-1,2-dioctadec-11-enoylglycerol + Diphosphate  (cytosol)
   Genes: WP_002359680.1 or UMK_RS14685

69. Phosphatidylglycerol synthase (n-C18:1) (PGSA181), EC 2.7.8.5
   CDP-1,2-dioctadec-11-enoylglycerol + Glycerol 3-phosphate → CMP + H+ + Phosphatidylglycerophosphate (dioctadec-11-enoyl, n-C18:1)  (cytosol)
   Genes: WP_002365382.1 or UMK_RS17560

70. phosphatidylglycerol phosphate phosphatase (n-C18:1) (PGPP181), EC 3.1.3.27
   H2O + Phosphatidylglycerophosphate (dioctadec-11-enoyl, n-C18:1) → Phosphatidylglycerol (dioctadec-11-enoyl, n-C18:1) + phosphate  (cytosol)
   Genes: WP_002355457.1

71. Lysophospholipase L1 (2-acylglycerophosphotidate, n-C18:1) (LPLIPAL1A181), EC 3.1.1.5
   1-octadec-11-enoyl-sn-glycerol 3-phosphate + H2O → Glycerol 3-phosphate + H+ + octadecenoate (n-C18:1)  (cytosol)
   Genes: WP_002355392.1 or UMK_RS16400 or UMK_RS04875

72. anteisopentadecanoyl-glycerol-3-phosphate O-acyltransferase (G3PATAI15), EC 2.3.1.15
   fa4coa,Anteiso-C15:0 CoA Anteisopentadecanoyl-CoA + Glycerol 3-phosphate + H+ → 1-anteisopentadecanoyl-sn-glycerol 3-phosphate (12-methyl-tetradecanoyl, anteiso-C15) + CoA  (cytosol)
   Genes: WP_002360243.1 or (UMK_RS17355 and UMK_RS11795)

73. anteisopentadecanoyl-1-acylglycerol-3-phosphate O-acyltransferase (ACOAAGPATAI15), EC 2.3.1.51
   1-anteisopentadecanoyl-sn-glycerol 3-phosphate (12-methyl-tetradecanoyl, anteiso-C15) + fa4coa,Anteiso-C15:0 CoA Anteisopentadecanoyl-CoA → CoA + H+ + 1,2-dianteisopentadecanoyl-sn-glycerol 3-phosphate (12-methyl-tetradecanoyl, anteiso-C15)  (cytosol)
   Genes: WP_002356461.1 or UMK_RS15435

74. anteisopentadecanoyl-phosphatidate cytidylyltransferase (DASYNAI15), EC 2.7.7.41
   CTP + H+ + 1,2-dianteisopentadecanoyl-sn-glycerol 3-phosphate (12-methyl-tetradecanoyl, anteiso-C15) → CDP-1,2-dianteisopentadecanoylglycerol (12-methyl-tetradecanoyl, anteiso-C15) + Diphosphate  (cytosol)
   Genes: WP_002359680.1 or UMK_RS14685

75. anteisopentadecanoyl-CDPdiacylglycerolsn-glycerol-3-phosphate 3-phosphatidyltransferase (PGSAAI15), EC 2.7.8.5
   CDP-1,2-dianteisopentadecanoylglycerol (12-methyl-tetradecanoyl, anteiso-C15) + Glycerol 3-phosphate → CMP + H+ + Phosphatidylglycerophosphate (12-methyl-tetradecanoyl, anteiso-C15)  (cytosol)
   Genes: UMK_RS17560 or WP_002365382.1

76. anteisopentadecanoyl-Phosphatidylglycerophosphate phosphohydrolase (PGPPAI15), EC 3.1.3.27
   H2O + Phosphatidylglycerophosphate (12-methyl-tetradecanoyl, anteiso-C15) → Phosphatidylglycerol (12-methyl-tetradecanoyl, anteiso-C15) + phosphate  (cytosol)
   Genes: WP_002355457.1

77. anteisoheptadecanoyl-glycerol-3-phosphate O-acyltransferase (G3PATAI17), EC 2.3.1.15
   fa12coa,Anteiso-C17:0 CoA Anteisoheptadecanoyl-CoA + Glycerol 3-phosphate → 1-anteisoheptadecanoyl-sn-glycerol 3-phosphate (14-methyl-hexadecanoyl, anteiso-C17) + CoA  (cytosol)
   Genes: WP_002360243.1 or (UMK_RS17355 and UMK_RS11795)

78. anteisoheptadecanoyl-1-acylglycerol-3-phosphate O-acyltransferase (ACOAAGPATAI17), EC 2.3.1.51
   1-anteisoheptadecanoyl-sn-glycerol 3-phosphate (14-methyl-hexadecanoyl, anteiso-C17) + fa12coa,Anteiso-C17:0 CoA Anteisoheptadecanoyl-CoA → CoA + 1,2-dianteisoheptadecanoyl-sn-glycerol 3-phosphate (14-methyl-hexadecanoyl, anteiso-C17)  (cytosol)
   Genes: UMK_RS15435 or WP_002356461.1

79. anteisoheptadecanoyl-phosphatidate cytidylyltransferase (DASYNAI17), EC 2.7.7.41
   CTP + H+ + 1,2-dianteisoheptadecanoyl-sn-glycerol 3-phosphate (14-methyl-hexadecanoyl, anteiso-C17) → CDP-1,2-dianteisoheptadecanoylglycerol (14-methyl-hexadecanoyl, anteiso-C17) + Diphosphate  (cytosol)
   Genes: UMK_RS14685 or WP_002359680.1

80. anteisoheptadecanoyl-CDPdiacylglycerolsn-glycerol-3-phosphate 3-phosphatidyltransferase (PGSAAI17), EC 2.7.8.5
   CDP-1,2-dianteisoheptadecanoylglycerol (14-methyl-hexadecanoyl, anteiso-C17) + Glycerol 3-phosphate → CMP + H+ + Phosphatidylglycerophosphate (14-methyl-hexadecanoyl, anteiso-C17)  (cytosol)
   Genes: WP_002365382.1 or UMK_RS17560

81. anteisoheptadecanoyl-Phosphatidylglycerophosphate phosphohydrolase (PGPPAI17), EC 3.1.3.27
   H2O + Phosphatidylglycerophosphate (14-methyl-hexadecanoyl, anteiso-C17) → Phosphatidylglycerol (14-methyl-hexadecanoyl, anteiso-C17) + phosphate  (cytosol)
   Genes: WP_002355457.1

82. anteisoheptadecanoyl-CDPdiacylglycerol-serine O-phosphatidyltransferase (PSSAAI17), EC 2.7.8.8
   CDP-1,2-dianteisoheptadecanoylglycerol (14-methyl-hexadecanoyl, anteiso-C17) + L-serine → CMP + H+ + Phosphatidylserine (14-methyl-hexadecanoyl, anteiso-C17)  (cytosol)

83. anteisoheptadecanoyl-phosphatidylserine decarboxylase (PSDAI17), EC 4.1.1.65
   H+ + Phosphatidylserine (14-methyl-hexadecanoyl, anteiso-C17) → CO2 + Phosphatidylethanolamine (14-methyl-hexadecanoyl, anteiso-C17)  (cytosol)

84. isotetradecanoyl-glycerol-3-phosphate O-acyltransferase (G3PATI14), EC 2.3.1.15
   Glycerol 3-phosphate + H+ + fa1coa,Iso-C14:0 CoA Isotetradecanoyl-CoA → 1-isotetradecanoyl-sn-glycerol 3-phosphate (12-methyl-tridecanoyl, iso-C14) + CoA  (cytosol)
   Genes: WP_002360243.1 or (UMK_RS11795 and UMK_RS17355)

85. isotetradecanoyl-1-acylglycerol-3-phosphate O-acyltransferase (ACOAAGPATI14), EC 2.3.1.51
   1-isotetradecanoyl-sn-glycerol 3-phosphate (12-methyl-tridecanoyl, iso-C14) + fa1coa,Iso-C14:0 CoA Isotetradecanoyl-CoA → CoA + H+ + 1,2-diisotetradecanoyl-sn-glycerol 3-phosphate (12-methyl-tridecanoyl, iso-C14)  (cytosol)
   Genes: WP_002356461.1 or UMK_RS15435

86. isotetradecanoyl-phosphatidate cytidylyltransferase (DASYNI14), EC 2.7.7.41
   CTP + H+ + 1,2-diisotetradecanoyl-sn-glycerol 3-phosphate (12-methyl-tridecanoyl, iso-C14) → CDP-1,2-diisotetradecanoylglycerol (12-methyl-tridecanoyl, iso-C14) + Diphosphate  (cytosol)
   Genes: UMK_RS14685 or WP_002359680.1

87. isotetradecanoyl-CDPdiacylglycerolsn-glycerol-3-phosphate 3-phosphatidyltransferase (PGSAI14), EC 2.7.8.5
   CDP-1,2-diisotetradecanoylglycerol (12-methyl-tridecanoyl, iso-C14) + Glycerol 3-phosphate → CMP + H+ + Phosphatidylglycerophosphate (12-methyltridecanoyl, iso-C14)  (cytosol)
   Genes: UMK_RS17560 or WP_002365382.1

88. isotetradecanoyl-Phosphatidylglycerophosphate phosphohydrolase (PGPPI14), EC 3.1.3.27
   H2O + Phosphatidylglycerophosphate (12-methyltridecanoyl, iso-C14) → Phosphatidylglycerol (12-methyltridecanoyl, iso-C14) + phosphate  (cytosol)
   Genes: WP_002355457.1